Oscillatoria-nigro-viridis (paromita98/RECONSTRUCTION-OF-GENOME-SCALE-METABOLIC-MODEL): phenylpropanoid biosynthesis
Organism: an organism or community that the file does not name
7 reactions and 1 gene.

- ATP + CoA + 4-Coumarate => PPi + H+ + AMP + 4-Coumaroyl-CoA in the cytosol. 4-Coumarate:CoA ligase (AMP-forming) (EC 6.2.1.12), encoded by NC_019729_1_6432846_6430240.
- ATP + CoA + Caffeate => PPi + H+ + AMP + Caffeoyl-CoA in the cytosol. Caffeate:CoA ligase (AMP-forming) (EC 6.2.1.12), encoded by NC_019729_1_6432846_6430240.
- ATP + CoA + Ferulate => PPi + H+ + AMP + Feruloyl-CoA in the cytosol. Ferulate:CoA ligase (AMP-forming) (EC 6.2.1.12), encoded by NC_019729_1_6432846_6430240.
- ATP + CoA + Sinapate => PPi + H+ + AMP + Sinapoyl-CoA in the cytosol. Sinapate:CoA ligase (AMP-forming) (EC 6.2.1.12), encoded by NC_019729_1_6432846_6430240.
- ATP + CoA + (E)-Cinnamate => PPi + H+ + AMP + Cinnamoyl-CoA in the cytosol. trans-Cinnamate:CoA ligase (AMP-forming) (EC 6.2.1.12), encoded by NC_019729_1_6432846_6430240.
- NADP + Coniferol <=> H+ + NADPH + Ferulaldehyde in the cytosol. coniferyl alcohol:NADP+ oxidoreductase (EC 1.1.1.195, 1.1.1.194), no gene assigned.
- ATP + CoA + 5-Hydroxyferulate => PPi + AMP + 5-Hydroxyferuloyl-CoA in the cytosol. 4-coumarate:CoA ligase (AMP-forming) (EC 6.2.1.12), encoded by NC_019729_1_6432846_6430240.